M_barkeri_model_iMG746 (PhysiCelldFBA/dfba_sbml_models): Citric Acid Cycle
Organism: an organism or community that the file does not name
9 reactions and 12 genes.

reaction | equation | compartment | EC | gene rule | PMID
FUM: fumarase | Fumarate + H2O ⇌ L-Malate | cytoplasm | 4.2.1.2 | Mbar_A0425 or (Mbar_A2417 and Mbar_A2418) | -
MDH: malate dehydrogenase | L-Malate + Nicotinamide-adenine-dinucleotide ⇌ H + Nicotinamide-adenine-dinucleotide--reduced + Oxaloacetate | cytoplasm | 1.1.1.299, 1.1.1.37 | Mbar_A1748 | -
CS: citrate synthase | Acetyl-CoA + H2O + Oxaloacetate → Citrate + Coenzyme-A + H | cytoplasm | 2.3.3.1, 2.3.3.16, 2.3.3.3 | Mbar_A0715 | -
ACONTa: citrate hydro-lyase (cis-aconitate-forming) | Citrate ⇌ H2O + cis-Aconitate | cytoplasm | 4.2.1.3 | Mbar_A0714 or (Mbar_A0244 and Mbar_A1961) | -
ACONTb: isocitrate hydro-lyase (cis-aconitate-forming) | Isocitrate ⇌ H2O + cis-Aconitate | cytoplasm | 4.2.1.3 | Mbar_A0714 or (Mbar_A0244 and Mbar_A1961) | -
OORr: 2 oxoglutarate synthase reversible | 2-Oxoglutarate + Coenzyme-A + 2 ferredoxin-oxidized-24Fe-4S ⇌ CO2 + 2 ferredoxin-reduced-24Fe-4S + H + Succinyl-CoA | cytoplasm | - | Mbar_A2214 and Mbar_A2215 | -
ICITRED: Isocitrate:NADP+ oxidoreductase (decarboxylating) | Isocitrate + Nicotinamide-adenine-dinucleotide-phosphate ⇌ H + Nicotinamide-adenine-dinucleotide-phosphate--reduced + Oxalosuccinate | cytoplasm | - | Mbar_A0623 | -
OSUCCL: Oxalosuccinate carboxy-lyase (2-oxoglutarate-forming) | H + Oxalosuccinate → 2-Oxoglutarate + CO2 | cytoplasm | - | Mbar_A0623 | -
PPC: PEP carboxylase | CO2 + H2O + Phosphoenolpyruvate → H + Oxaloacetate + Phosphate | cytoplasm | 4.1.1.31 | Mbar_A2632 | -